Pathway: Pentose phosphate pathway - Rhodococcus sp. 2G
KEGG pathway rhzg00030
Organism: Rhodococcus sp. 2G (Prokaryotes > Bacteria > Actinomycetota > Rhodococcus)
The steps and any description are KEGG's general ones. This genome's genes are matched to them by orthology.
Only part of this genome's gene assignments is listed here.
Class: Metabolism > Carbohydrate metabolism

Reactions:
* D-Glucono-1,5-lactone 6-phosphate => 6-Phospho-D-gluconate. D-Glucono-1,5-lactone 6-phosphate + H2O <=> 6-Phospho-D-gluconate (R02035, EC 3.1.1.31). Catalysed by 6-phosphogluconolactonase: BO226_07105.
* D-Ribose 5-phosphate <=> 5-Phospho-alpha-D-ribose 1-diphosphate. ATP + D-Ribose 5-phosphate <=> AMP + 5-Phospho-alpha-D-ribose 1-diphosphate (R01049, EC 2.7.6.1). Catalysed by ribose-phosphate pyrophosphokinase: BO226_01770.
* D-Xylulose 5-phosphate => D-Glyceraldehyde 3-phosphate. D-Xylulose 5-phosphate + Orthophosphate <=> Acetyl phosphate + D-Glyceraldehyde 3-phosphate + H2O (R01621, EC 4.1.2.9). Catalysed by xylulose-5-phosphate/fructose-6-phosphate phosphoketolase: BO226_08595.
* alpha-D-Ribose 1-phosphate <=> D-Ribose 5-phosphate (R01057, EC 5.4.2.2). Catalysed by phosphoglucomutase: BO226_12275.

Modules complete in this genome:
* PRPP biosynthesis, ribose-5P => PRPP (M00005)
